One subsystem of BiGGr 562_61702, a genome-scale metabolic model of Escherichia coli (genome 562.61702): 7 reactions and 8 genes.
The model file names no subsystems; reactions are grouped by the subsystem or pathway that their identifiers have in BiGG, VMH, KEGG or MetaCyc, so a group may be only a fragment of its pathway.

- (Z)-1,2-ethenediol + H2O + NAD(1-) => glycolate + 2 hydron + NADH(2-) in the cytosol. Glycolaldehyde dehydrogenase (EC 1.2.1.21), encoded by HBOKIJIA_02197.
- H2O + (6R)-5,10-methenyltetrahydrofolate <=> (6R)-10-formyltetrahydrofolate(2-) + hydron in the cytosol. methenyltetrahydrofolate cyclohydrolase (EC 1.5.1.15, 3.5.4.9), encoded by HBOKIJIA_01091.
- (6R)-10-formyltetrahydrofolate(2-) + H2O => formate + hydron + (6S)-5,6,7,8-tetrahydrofolate(2-) in the cytosol. formyltetrahydrofolate deformylase (EC 3.5.1.10), encoded by HBOKIJIA_01887.
- ATP(4-) + formate + (6S)-5,6,7,8-tetrahydrofolate(2-) => (6R)-10-formyltetrahydrofolate(2-) + ADP(3-) + phosphate in the cytosol. formate-tetrahydrofolate ligase (EC 6.3.4.3), no gene assigned.
- glycine + NAD(1-) + (6S)-5,6,7,8-tetrahydrofolate(2-) => CO2 + (6R)-5,10-methylenetetrahydrofolate(2-) + NADH(2-) + ammonium in the cytosol. Glycine Cleavage System (EC 1.4.4.2, 1.8.1.4, 2.1.2.10), encoded by HBOKIJIA_03592 and HBOKIJIA_03591 and HBOKIJIA_00689 and HBOKIJIA_03593.
- (6R)-5,10-methylenetetrahydrofolate(2-) + NADP(3-) <=> (6R)-5,10-methenyltetrahydrofolate + NADPH(4-) in the cytosol. methylenetetrahydrofolate dehydrogenase (NADP) (EC 1.5.1.5), encoded by HBOKIJIA_01091.
- H2O + (6R)-5,10-methenyltetrahydrofolate => (6S)-5-formyltetrahydrofolate(2-) + hydron in the cytosol. Aminomethyltransferase (EC 2.1.2.10), encoded by HBOKIJIA_03251.

Genes: HBOKIJIA_01887, HBOKIJIA_03592, HBOKIJIA_03591, HBOKIJIA_00689, HBOKIJIA_03593, HBOKIJIA_01091, HBOKIJIA_02197, HBOKIJIA_03251

Subsystem: Folate Metabolism